Vibrio_parahaemolyticus_RIMD_2210633_SEED_model (yw595/SEED): Pterin biosynthesis
Organism: Vibrio parahaemolyticus RIMD 2210633
8 reactions and 5 genes.

1. GTP 7,8-8,9-dihydrolase (rxn00302), EC 3.5.4.16
   H2O + GTP => Formamidopyrimidine nucleoside triphosphate  (cytosol)
   Genes: peg.4249

2. Formamidopyrimidine nucleoside triphosphate 7,8-8,9-dihydrolase (rxn03419), EC 3.5.4.16
   H2O + Formamidopyrimidine nucleoside triphosphate <=> Formate + H+ + 2,5-Diaminopyrimidine nucleoside triphosphate  (cytosol)
   Genes: peg.4249

3. GTP 7,8-8,9-dihydrolase (rxn03421), EC 3.5.4.16
   2,5-Diaminopyrimidine nucleoside triphosphate <=> 2,5-Diamino-6-(5'-triphosphoryl-3',4'-trihydroxy-2'-oxopentyl)- amino-4-oxopyrimidine  (cytosol)
   Genes: peg.4249

4. 2-Amino-4-hydroxy-6-(erythro-1,2,3-trihydroxypropyl) (rxn03174), EC 3.5.4.16
   2,5-Diamino-6-(5'-triphosphoryl-3',4'-trihydroxy-2'-oxopentyl)- amino-4-oxopyrimidine => H2O + 7,8-Dihydroneopterin 3'-triphosphate  (cytosol)
   Genes: peg.4249

5. NADH:6,7-dihydropteridine oxidoreductase (rxn01313), EC 1.5.1.34
   NADH + H+ + Dihydrobiopterin <=> NAD + Tetrahydrobiopterin  (cytosol)
   Genes: (peg.4188) or (peg.4671)

6. NADPH:6,7-dihydropteridine oxidoreductase (rxn01314), EC 1.5.1.34
   NADPH + H+ + Dihydrobiopterin <=> NADP + Tetrahydrobiopterin  (cytosol)
   Genes: (peg.4188) or (peg.4671)

7. L-phenylalanine,tetrahydrobiopterin:oxygen (rxn04989), EC 1.14.16.1
   O2 + L-Phenylalanine + Tetrahydrobiopterin => L-Tyrosine + 4a-Hydroxytetrahydrobiopterin  (cytosol)
   Genes: peg.3656

8. 4a-hydroxytetrahydrobiopterin hydro-lyase (rxn03236), EC 4.2.1.96
   4a-Hydroxytetrahydrobiopterin <=> H2O + Dihydrobiopterin  (cytosol)
   Genes: peg.3657

Genes: peg.4249, peg.4188, peg.4671, peg.3657, peg.3656